L-isoleucine biosynthesis V in an organism or community that the file does not name
Subsystem of SRR22360822_bin.23 (ParkinsonLab/Chicken_microbiome), a genome-scale metabolic model of an organism or community that the file does not name. It holds 6 reactions and 1 gene.

1. Acetate:CoA ligase (AMP-forming), EC 6.2.1.1
   ATP + CoA + Acetate → PPi + H+ + AMP + Acetyl-CoA  (cytosol)

2. ATP:acetate adenylyltransferase, EC 6.2.1.1
   ATP + Acetate → PPi + Acetyl adenylate  (cytosol)

3. acetyl adenylate:CoA acetyltransferase, EC 6.2.1.1
   CoA + Acetyl adenylate → H+ + AMP + Acetyl-CoA  (cytosol)

4. L-Leucine:2-oxoglutarate aminotransferase, EC 2.6.1.42
   2-Oxoglutarate + L-Leucine ⇌ L-Glutamate + 4MOP  (cytosol)
   Genes: k141_159496_585_1544

5. L-Valine:2-oxoglutarate aminotransferase, EC 2.6.1.42
   2-Oxoglutarate + L-Valine ⇌ L-Glutamate + 3-Methyl-2-oxobutanoate  (cytosol)
   Genes: k141_159496_585_1544

6. L-Isoleucine:2-oxoglutarate aminotransferase, EC 2.6.1.42
   2-Oxoglutarate + L-Isoleucine ⇌ L-Glutamate + 3MOP  (cytosol)
   Genes: k141_159496_585_1544